AGORA2 Escherichia coli KTE78: Reactions with no subsystem
Organism: Escherichia coli KTE78
41 reactions and 20 genes.

reaction | equation | compartment | EC | gene rule | PMID
ATPS4pp: ATP synthase (four protons for one ATP), periplasmatic | ADP [cytosol] + 4 H+ [periplasm] + phosphate [cytosol] -> ATP [cytosol] + H2O [cytosol] + 3 H+ [cytosol] | several | - | - | -
CYTBDpp: cytochrome oxidase bd (ubiquinol-8: 2 protons), periplasmatic | 2 H+ [cytosol] + 0.5 O2 [cytosol] + Ubiquinol-8 [cytosol] -> H2O [cytosol] + 2 H+ [periplasm] + Ubiquinone-8 [cytosol] | several | - | - | -
FDH2pp: formate dehydrogenase (quinone-8: 2 protons), periplasmatic | Formate [cytosol] + 3 H+ [cytosol] + Ubiquinone-8 [cytosol] -> CO2 [cytosol] + 2 H+ [periplasm] + Ubiquinol-8 [cytosol] | several | - | - | -
FDMO: FMNH2-dependent monooxygenase | Reduced FMN + Isethionic acid + O2 -> FMN + glycolaldehyde + H2O + H+ + Sulfite | cytosol | 1.14.14.5 | WP_001589974.1 or A1US_RS15445 | -
FDMO2: FMNH2-dependent monooxygenase (methanesulfonate) | Reduced FMN + methanesulfonate + O2 -> formaldehyde + FMN + H2O + H+ + Sulfite | cytosol | 1.14.14.34, 1.14.14.5, 1.14.14. | WP_001589974.1 or A1US_RS15445 | -
FDMO3: FMNH2-dependent monooxygenase (ethanesulfonate) | ethanesulfonate + Reduced FMN + O2 -> Acetaldehyde + FMN + H2O + H+ + Sulfite | cytosol | - | WP_001589974.1 or A1US_RS15445 | -
FDMO4: FMNH2-dependent monooxygenase (butanesulfonate) | butanesulfonate + Reduced FMN + O2 -> Butanal + FMN + H2O + H+ + Sulfite | cytosol | 1.14.14.5 | WP_001589974.1 or A1US_RS15445 | -
FDMO5: FMN-dependent monooxygenase (hexanesulfonate) | Reduced FMN + hexanesulfonate + O2 -> FMN + H2O + H+ + hexanal + Sulfite | cytosol | - | WP_001589974.1 or A1US_RS15445 | -
FDMO6: FMNH2-dependent monooxygenase (sulfoacetate) | Reduced FMN + O2 + sulfoacetate -> FMN + glyoxylate + H2O + H+ + Sulfite | cytosol | - | A1US_RS15445 or WP_001589974.1 | -
FE2DH: Fe2 NAD oxidoreductase | 2 Fe2+ + H+ + NAD+ <-> 2 Fe3+ + NADH | cytosol | - | A1US_RS16075 | -
bio1 | 0.0030965 10-Formyltetrahydrofolate + 0.0030965 2-Demethylmenaquinone 8 + 0.0030965 5-Methyltetrahydrofolate + 0.0030965 acyl carrier protein + 0.025011 Peptidoglycan polymer (n subunits) + 0.0030965 Adenosylcobalamin + 0.42793 L-alanine + 0.0030965 S-Adenosyl-L-methionine + 0.2467 L-arginine + 0.20083 L-asparagine + 0.20083 L-aspartate + 40.1102 ATP + 0.0030965 calcium(2+) + 0.0030965 Chloride + 0.010648 cardiolipin (tetraoctadecanoyl, n-C18:0) + 0.010648 cardiolipin (14-methyl-hexadecanoyl, anteiso-C17) + 0.010648 cardiolipin (15-methyl-hexadecanoyl, iso-C17) + 0.0030965 CoA + 0.0030965 Co2+ + 0.025011 core oligosaccharide lipid A + 0.084104 CTP + 0.0030965 Cu2+ + 0.076147 L-cysteine + 0.01554 dATP + 0.016501 dCTP + 0.016501 dGTP + DNA replication + 0.02504 dTDP-L-rhamnose + 0.01554 dTTP + 0.0030965 FAD + 0.0030965 Fe2+ + 0.0030965 Fe3+ + 0.21909 L-glutamine + 0.21909 L-glutamate + 0.50987 Glycine + 0.0030965 Reduced glutathione + 0.13541 GTP + 35.5403 H2O + 0.079264 L-histidine + 0.2418 L-isoleucine + 0.0030965 potassium + 0.02504 KDO(2)-lipid IV(A) with laurate + 0.37539 L-leucine + 0.28544 L-lysine + 0.1278 L-methionine + 0.0030965 magnesium + 0.0030965 Mn2+ + 0.0030965 Menaquinone 8 + 0.0030965 NAD+ + 0.0030965 NADP+ + 0.010648 phosphatidylethanolamine (dioctadecanoyl, n-C18:0) + 0.010648 Phosphatidylethanolamine (14-methyl-hexadecanoyl, anteiso-C17) + 0.010648 Phosphatidylethanolamine (15-methyl-hexadecanoyl, iso-C17) + 0.010648 Phosphatidylglycerol (dioctadecanoyl, n-C18:0) + 0.010648 Phosphatidylglycerol (14-methyl-hexadecanoyl, anteiso-C17) + 0.010648 Phosphatidylglycerol (15-methyl-hexadecanoyl, iso-C17) + 0.15452 L-phenylalanine + 0.0030965 Protoheme + 0.18435 L-proline + Protein biosynthesis + 0.0030965 Putrescine + 0.0030965 Pyridoxal 5-phosphate + 0.0030965 Ubiquinone-8 + 0.0030965 Riboflavin + RNA transcription + 0.17946 L-serine + 0.0030965 Siroheme + 0.0030965 sulfate + 0.0030965 Spermidine + 0.0030965 5,6,7,8-Tetrahydrofolate + 0.0030965 Thiamine diphosphate + 0.21107 L-threonine + 0.047202 L-tryptophan + 0.12068 L-tyrosine + 0.025011 Undecaprenyl diphosphate + 0.090832 UTP + 0.35223 L-valine + 0.0030965 Zinc -> 0.025011 Peptidoglycan polymer (n-1 subunits) + 40 ADP + 0.0030965 apoprotein + Produced biomass + 0.0030965 Cobinamide + 0.0030965 5,6-Dimethylbenzimidazole + 40 H+ + 39.9969 phosphate + 0.4846 Diphosphate | cytosol | - | - | -
FLVRx: flavin reductase (NAD) | H+ + NADH + Riboflavin -> NAD+ + Reduced riboflavin | cytosol | 1.5.1.36, 1.5.1.41 | A1US_RS17330 | -
FRDO: frdo | Reduced ferredoxin + NADP+ -> Oxidized ferredoxin + H+ + NADPH | cytosol | 1.18.1.2 | WP_001590216.1 or A1US_RS00460 or WP_001590973.1 | -
HYD4: hydrogen:ferredoxin oxidoreductase | Reduced ferredoxin -> Oxidized ferredoxin + Hydrogen | cytosol | 1.12.7.2 | - | -
HYD1pp: hydrogenase (ubiquinone-8: 2 protons), periplasmatic | Hydrogen [cytosol] + 2 H+ [cytosol] + Ubiquinone-8 [cytosol] -> 2 H+ [periplasm] + Ubiquinol-8 [cytosol] | several | - | - | -
HYD2pp: Hydrogenase (menaquinone8: 2 protons), periplasmatic | Hydrogen [cytosol] + 2 H+ [cytosol] + Menaquinone 8 [cytosol] -> 2 H+ [periplasm] + Menaquinol 8 [cytosol] | several | - | - | -
CYOmqpp: Cytochrome oxidase, proton pump (Menaquinol), periplasmatic | 4 H+ [cytosol] + Menaquinol 8 [cytosol] + 0.5 O2 [cytosol] -> H2O [cytosol] + 4 H+ [periplasm] + Menaquinone 8 [cytosol] | several | - | - | -
NADH10: NADH dehydrogenase (menaquinone-8 & 0 protons) | H+ + Menaquinone 8 + NADH -> Menaquinol 8 + NAD+ | cytosol | 1.6.5.3 | WP_000211045.1 or A1US_RS14400 | -
CYTBD2pp: cytochrome oxidase bd (menaquinol-8: 2 protons), periplasmatic | 2 H+ [cytosol] + Menaquinol 8 [cytosol] + 0.5 O2 [cytosol] -> H2O [cytosol] + 2 H+ [periplasm] + Menaquinone 8 [cytosol] | several | - | - | -
DMSOR1: Dimethyl sulfoxide reductase (Menaquinol 8) | Dimethyl sulfoxide + Menaquinol 8 -> Dimethyl sulfide + H2O + Menaquinone 8 | cytosol | 1.8.5.3 | A1US_RS15625 and A1US_RS15630 and A1US_RS15635 | -
DMSORmqpp: Dimethyl sulfoxide reductase (Menaquinol), periplasmatic | Dimethyl sulfoxide [periplasm] + Menaquinol 8 [cytosol] -> Dimethyl sulfide [periplasm] + H2O [periplasm] + Menaquinone 8 [cytosol] | several | - | - | -
NO2rPmqpp: Ammonia-forming cytochrome c nitrite reductase, periplasmic (Menaquinol), periplasmatic | 2 H+ [periplasm] + 3 Menaquinol 8 [cytosol] + Nitrite [periplasm] -> 2 H2O [periplasm] + 3 Menaquinone 8 [cytosol] + Ammonium [periplasm] | several | - | - | -
NO3R2pp: Nitrate reductase (Menaquinol-8), periplasmatic | 2 H+ [cytosol] + Menaquinol 8 [cytosol] + Nitrate [cytosol] -> H2O [cytosol] + 2 H+ [periplasm] + Menaquinone 8 [cytosol] + Nitrite [cytosol] | several | - | - | -
NTRIR2x: nitrite Reductase (NADH) | 5 H+ + 3 NADH + Nitrite -> 2 H2O + 3 NAD+ + Ammonium | cytosol | 1.7.1.15 | 1182685.3.3923_50.peg | -
NTRIR2y: Nitrite reductase (NADP) | 5 H+ + 3 NADPH + Nitrite -> 2 H2O + 3 NADP+ + Ammonium | cytosol | 1.7.1.4 | 1182685.3.3923_50.peg | -
NTRIR5: Cytochrome c nitrite reductase | 6 Ferricytochrome c + 2 H2O + Ammonium <-> 6 Ferrocytochrome C + 8 H+ + Nitrite | cytosol | 1.7.2.2 | A1US_RS21785 | -
NO3rPmqpp: Respiratory nitrate reductase, periplasmic (Menaquinol), periplasmatic | Menaquinol 8 [cytosol] + Nitrate [periplasm] -> H2O [periplasm] + Menaquinone 8 [cytosol] + Nitrite [periplasm] | several | - | - | -
NO2rPuqpp: Ammonia-forming cytochrome c nitrite reductase, periplasmic (Ubiquinol), periplasmatic | 2 H+ [periplasm] + Nitrite [periplasm] + 3 Ubiquinol-8 [cytosol] -> 2 H2O [periplasm] + Ammonium [periplasm] + 3 Ubiquinone-8 [cytosol] | several | - | - | -
TMAOR1: Trimethylamine N-oxide reductase (menaquinol 8) | H+ + Menaquinol 8 + Trimethylamine N-oxide -> H2O + Menaquinone 8 + trimethylamine | cytosol | 1.6.6.9 | A1US_RS15635 and A1US_RS15625 and A1US_RS15630 | -
TMAOR1epp: Trimethylamine N-oxide reductase menaquinol 8 (extracellular) irreversible, periplasmatic | H+ [periplasm] + Menaquinol 8 [cytosol] + Trimethylamine N-oxide [periplasm] -> H2O [periplasm] + Menaquinone 8 [cytosol] + trimethylamine [periplasm] | several | - | - | -
TMAOR2epp: Trimethylamine N-oxide reductase demethylmenaquinol 8 (extracellular), periplasmatic | 2-Demethylmenaquinol 8 [cytosol] + H+ [periplasm] + Trimethylamine N-oxide [periplasm] <-> 2-Demethylmenaquinone 8 [cytosol] + H2O [periplasm] + trimethylamine [periplasm] | several | - | - | -
HYD3: Hydrogenase (Demethylmenaquinone-8: 2 protons) | 2-Demethylmenaquinone 8 + Hydrogen -> 2-Demethylmenaquinol 8 | cytosol | 1.12.99.6 | (A1US_RS14930 or A1US_RS05160 or A1US_RS15295) and (A1US_RS05175 or A1US_RS15290) | -
DMSOR2: Dimethyl sulfoxide reductase (Demethylmenaquinol 8) | 2-Demethylmenaquinol 8 + Dimethyl sulfoxide -> 2-Demethylmenaquinone 8 + Dimethyl sulfide + H2O | cytosol | 1.8.5.3 | A1US_RS15635 and A1US_RS15630 and A1US_RS15625 | -
NADH9: NADH dehydrogenase (demethylmenaquinone-8 & 0 protons) | 2-Demethylmenaquinone 8 + H+ + NADH -> 2-Demethylmenaquinol 8 + NAD+ | cytosol | 1.6.5.3 | WP_000211045.1 or A1US_RS14400 | -
DMSORdmqpp: Dimethyl sulfoxide reductase (2-demethylmenaquinone), periplasmatic | 2-Demethylmenaquinol 8 [cytosol] + Dimethyl sulfoxide [periplasm] -> 2-Demethylmenaquinone 8 [cytosol] + Dimethyl sulfide [periplasm] + H2O [periplasm] | several | - | - | -
TMAOR2: Trimethylamine N-oxide reductase (demethylmenaquinol 8) | 2-Demethylmenaquinol 8 + H+ + Trimethylamine N-oxide -> 2-Demethylmenaquinone 8 + H2O + trimethylamine | cytosol | 1.6.6.9 | A1US_RS15630 and A1US_RS15625 and A1US_RS15635 | -
NADH5: NADH dehydrogenase (ubiquinone-8 ) | H+ + NADH + Ubiquinone-8 -> NAD+ + Ubiquinol-8 | cytosol | 1.6.5.3 | A1US_RS14400 or WP_000211045.1 | -
NADH6pp: NADH dehydrogenase (ubiquinone-8 & 3.5 protons), periplasmatic | 4.5 H+ [cytosol] + NADH [cytosol] + Ubiquinone-8 [cytosol] -> 3.5 H+ [periplasm] + NAD+ [cytosol] + Ubiquinol-8 [cytosol] | several | - | - | -
NO3R1pp: Nitrate reductase (Ubiquinol-8), periplasmatic | 2 H+ [cytosol] + Nitrate [cytosol] + Ubiquinol-8 [cytosol] -> H2O [cytosol] + 2 H+ [periplasm] + Nitrite [cytosol] + Ubiquinone-8 [cytosol] | several | - | - | -
NO3rPuqpp: Respiratory nitrate reductase, periplasmic (Ubiquinol), periplasmatic | Nitrate [periplasm] + Ubiquinol-8 [cytosol] -> H2O [periplasm] + Nitrite [periplasm] + Ubiquinone-8 [cytosol] | several | - | - | -
SNG3PQOR: sn-glycerol 3-phosphate:quinone oxidoreductase | Glycerol 3-phosphate + Chinone <-> Dihydroxyacetone phosphate + Hydroquinone | cytosol | - | WP_001579129.1 | -

Genes: A1US_RS15625, A1US_RS15630, A1US_RS15635, WP_001589974.1, A1US_RS15445, A1US_RS16075, A1US_RS17330, WP_001590216.1, A1US_RS00460, WP_001590973.1, A1US_RS14930, A1US_RS05160, A1US_RS15295, A1US_RS05175, A1US_RS15290, WP_000211045.1, A1US_RS14400, 1182685.3.3923_50.peg, A1US_RS21785, WP_001579129.1